One subsystem of protein (wtscott31/megasphaera-mjr8396c-gem), a genome-scale metabolic model of an organism or community that the file does not name: 15 reactions and 5 genes.

reaction | equation | compartment | EC | gene rule | PMID
L-Leucine:2-oxoglutarate aminotransferase | 2-Oxoglutarate + L-Leucine <-> L-Glutamate + 4MOP | cytosol | 2.6.1.42 | WP_003809399.1 | -
L-Valine:2-oxoglutarate aminotransferase | 2-Oxoglutarate + L-Valine <-> L-Glutamate + 3-Methyl-2-oxobutanoate | cytosol | 2.6.1.42 | WP_003809399.1 | -
L-Isoleucine:2-oxoglutarate aminotransferase | 2-Oxoglutarate + L-Isoleucine <-> L-Glutamate + 3MOP | cytosol | 2.6.1.42 | WP_003809399.1 | -
2,3-Dihydroxy-3-methylbutanoate hydro-lyase | 2,3-Dihydroxy-isovalerate -> H2O + 3-Methyl-2-oxobutanoate | cytosol | 4.2.1.9 | WP_003808620.1 | -
(R)-2,3-Dihydroxy-3-methylbutanoate hydro-lyase | (2R)-2,3-dihydroxy-3-methylbutanoate -> H2O + 3-Methyl-2-oxobutanoate | cytosol | 4.2.1.9 | WP_003808620.1 | -
pyruvate:pyruvate acetaldehydetransferase (decarboxylating) | H+ + 2 Pyruvate -> CO2 + ALCTT | cytosol | 2.2.1.6 | WP_148304126.1 | -
2-Acetolactate pyruvate-lyase (carboxylating) | ALCTT + TPP <-> Pyruvate + 2-Hydroxyethyl-ThPP | cytosol | 2.2.1.6 | WP_148304126.1 | -
pyruvate:thiamin diphosphate acetaldehydetransferase (decarboxylating) | H+ + Pyruvate + TPP -> CO2 + 2-Hydroxyethyl-ThPP | cytosol | 2.2.1.6 | WP_148304126.1 | -
(S)-2-Aceto-2-hydroxybutanoate pyruvate-lyase (carboxylating) | 2-Hydroxyethyl-ThPP + 2-Oxobutyrate <-> TPP + 2-Aceto-2-hydroxybutanoate | cytosol | 2.2.1.6 | WP_148304126.1 | -
(S)-2-Acetolactate pyruvate-lyase (carboxylating) | TPP + (2S)-2-hydroxy-2-methyl-3-oxobutanoate <-> Pyruvate + 2-Hydroxyethyl-ThPP | cytosol | 2.2.1.6 | WP_148304126.1 | -
pyruvate:2-oxobutanoate acetaldehydetransferase (decarboxylating) | H+ + Pyruvate + 2-Oxobutyrate -> CO2 + 2-Aceto-2-hydroxybutanoate | cytosol | 2.2.1.6 | WP_148304126.1 | -
ketol-acid reductoisomerase (2-Acetolactate) | H+ + NADPH + 2-Aceto-2-hydroxybutanoate <-> NADP + 2,3-Dihydroxy-3-methylvalerate | cytosol | 1.1.1.86 | WP_003807354.1 or WP_003807355.1 | -
(R)-2,3-Dihydroxy-3-methylpentanoate hydro-lyase | 2,3-Dihydroxy-3-methylvalerate -> H2O + 3MOP | cytosol | 4.2.1.9 | WP_003808620.1 | -
dihydroxy-acid dehydratase (2,3-dihydroxy-3-methylpentanoate) | 2,3-Dihydroxy-3-methylvalerate -> H2O + (R)-2-Oxo-3-methylpentanoate | cytosol | 4.2.1.9 | WP_003808620.1 | -
pyruvate:pyruvate acetaldehydetransferase (decarboxylating) | H+ + 2 Pyruvate -> CO2 + (2S)-2-hydroxy-2-methyl-3-oxobutanoate | cytosol | 2.2.1.6 | WP_148304126.1 | -

Subsystem: L-isoleucine biosynthesis IV